Pathway: Biosynthesis of nucleotide sugars - Vespula pensylvanica (western yellowjacket)
KEGG pathway vps01250
Organism: Vespula pensylvanica (western yellowjacket) (Eukaryotes > Animals > Insects > Hymenoptera)
The steps and any description are KEGG's general ones. This genome's genes are matched to them by orthology.
Class: Pathway map

UDP-GlcNAc biosynthesis, eukaryotes, Fru-6P => UDP-GlcNAc (module M00892, complete in this genome)
Step 1: D-Fructose 6-phosphate => D-Glucosamine 6-phosphate. L-Glutamine + D-Fructose 6-phosphate <=> L-Glutamate + D-Glucosamine 6-phosphate (R00768, EC 2.6.1.16). Catalysed by glutamine---fructose-6-phosphate transaminase (isomerizing): 122631328.
Step 2: D-Glucosamine 6-phosphate => N-Acetyl-D-glucosamine 6-phosphate. Acetyl-CoA + D-Glucosamine 6-phosphate <=> CoA + N-Acetyl-D-glucosamine 6-phosphate (R02058, EC 2.3.1.4). Catalysed by glucosamine-phosphate N-acetyltransferase: Gnpnat (122632310).
Step 3: N-Acetyl-D-glucosamine 6-phosphate <=> N-Acetyl-alpha-D-glucosamine 1-phosphate (R08193, EC 5.4.2.3). Catalysed by phosphoacetylglucosamine mutase: nst (122635501).
Step 4: N-Acetyl-alpha-D-glucosamine 1-phosphate => UDP-N-acetyl-alpha-D-glucosamine. UTP + N-Acetyl-alpha-D-glucosamine 1-phosphate <=> Diphosphate + UDP-N-acetyl-alpha-D-glucosamine (R00416, EC 2.7.7.23). Catalysed by UDP-N-acetylglucosamine/UDP-N-acetylgalactosamine diphosphorylase: mmy (122635738).

UDP-Glc biosynthesis, Glc => UDP-Glc (module M00549, complete in this genome)
Step 1: alpha-D-Glucose => alpha-D-Glucose 6-phosphate. ATP + alpha-D-Glucose <=> ADP + alpha-D-Glucose 6-phosphate (R01786, EC 2.7.1.1). Catalysed by hexokinase: Hex-A (122627211), 122631726.
Step 2: alpha-D-Glucose 6-phosphate => D-Glucose 1-phosphate. D-Glucose 1-phosphate <=> alpha-D-Glucose 6-phosphate (R00959, EC 5.4.2.2). Catalysed by phosphoglucomutase: Pgm1 (122633879); phosphoglucomutase / phosphopentomutase: Pgm2a (122637467).
Step 3: D-Glucose 1-phosphate => UDP-glucose. UTP + D-Glucose 1-phosphate <=> Diphosphate + UDP-glucose (R00289, EC 2.7.7.9). Catalysed by UTP--glucose-1-phosphate uridylyltransferase: UGP (122628707).

GDP-Man biosynthesis, Man => GDP-Man (module M01015, complete in this genome)
Step 1: D-Mannose => D-Mannose 6-phosphate. ATP + D-Mannose <=> ADP + D-Mannose 6-phosphate (R01326, EC 2.7.1.1). Catalysed by hexokinase: Hex-A, 122631726.
Step 2: D-Mannose 6-phosphate <=> D-Mannose 1-phosphate (R01818, EC 5.4.2.8). Catalysed by phosphomannomutase: Pmm2 (122634693).
Step 3: D-Mannose 1-phosphate => GDP-mannose. GTP + D-Mannose 1-phosphate <=> Diphosphate + GDP-mannose (R00885, EC 2.7.7.13). Catalysed by mannose-1-phosphate guanylyltransferase: Gmppa (122627084), Gmppb (122631453).

UDP-Gal biosynthesis, Gal => UDP-Gal (module M00554, complete in this genome)
Step 1: alpha-D-Galactose => alpha-D-Galactose 1-phosphate. ATP + alpha-D-Galactose <=> ADP + alpha-D-Galactose 1-phosphate (R01092, EC 2.7.1.6). Catalysed by galactokinase: 122632930.
Step 2: alpha-D-Galactose 1-phosphate => UDP-alpha-D-galactose. UDP-glucose + alpha-D-Galactose 1-phosphate <=> D-Glucose 1-phosphate + UDP-alpha-D-galactose (R00955, EC 2.7.7.12). Catalysed by UDPglucose--hexose-1-phosphate uridylyltransferase: Galt (122627546).

GDP-L-Fuc biosynthesis, GDP-Man => GDP-L-Fuc (module M01016, complete in this genome)
Step 1: GDP-mannose => GDP-4-dehydro-6-deoxy-D-mannose. GDP-mannose <=> GDP-4-dehydro-6-deoxy-D-mannose + H2O (R00888, EC 4.2.1.47). Catalysed by GDPmannose 4,6-dehydratase: Gmd (122635732).
Step 2: GDP-4-dehydro-6-deoxy-D-mannose => GDP-L-fucose. GDP-L-fucose + NADP+ <=> GDP-4-dehydro-6-deoxy-D-mannose + NADPH + H+ (R05692, EC 1.1.1.271). Catalysed by GDP-L-fucose synthase: Gmer (122634590).

UDP-Xyl/L-Ara biosynthesis, UDP-Glc => UDP-Xyl => UDP-L-Ala (module M00997, partly present)
Step 1: UDP-glucose => UDP-glucuronate. UDP-glucose + H2O + 2 NAD+ <=> UDP-glucuronate + 2 NADH + 2 H+ (R00286, EC 1.1.1.22). Catalysed by UDPglucose 6-dehydrogenase: sgl (122629841).
Step 2: UDP-glucuronate => UDP-D-xylose. UDP-glucuronate <=> UDP-D-xylose + CO2 (R01384, EC 4.1.1.35). Catalysed by UDP-glucuronate decarboxylase: Uxs (122638116).
Step 3: UDP-D-xylose <=> UDP-L-arabinose. Reaction R01473. No gene is listed for this step.

Further reactions
- N-Acetylneuraminate 9-phosphate => N-Acetylneuraminate. N-Acetylneuraminate 9-phosphate + H2O <=> N-Acetylneuraminate + Orthophosphate (R01805, EC 3.1.3.29). Catalysed by N-acylneuraminate-9-phosphatase: 122633106.
- D-Fructose 6-phosphate <=> D-Mannose 6-phosphate. D-Mannose 6-phosphate <=> D-Fructose 6-phosphate (R00772, EC 5.3.1.8). Catalysed by mannose-6-phosphate isomerase: Mpi (122627285).
- N-Acetyl-alpha-D-galactosamine 1-phosphate => UDP-N-acetyl-D-galactosamine. UTP + N-Acetyl-alpha-D-galactosamine 1-phosphate <=> Diphosphate + UDP-N-acetyl-D-galactosamine (R10183, EC 2.7.7.83). Catalysed by UDP-N-acetylglucosamine/UDP-N-acetylgalactosamine diphosphorylase: mmy.
- myo-Inositol => D-Glucuronate. myo-Inositol + Oxygen <=> D-Glucuronate + H2O (R01184, EC 1.13.99.1). Catalysed by inositol oxygenase: Miox (122635283).
- N-Acetyl-D-glucosamine => N-Acetyl-D-glucosamine 6-phosphate. ATP + N-Acetyl-D-glucosamine <=> ADP + N-Acetyl-D-glucosamine 6-phosphate (R01201, EC 2.7.1.59). Catalysed by N-acetylglucosamine kinase: Nagk (122637893).
- UDP-glucose <=> UDP-alpha-D-galactose (R00291, EC 5.1.3.2). Catalysed by UDP-glucose 4-epimerase: 122628139, Gale (122635637).
- alpha-D-Glucose 6-phosphate <=> D-Fructose 6-phosphate (R13199, EC 5.3.1.9). Catalysed by glucose-6-phosphate isomerase: Pgi (122637117).
- D-Fructose => D-Fructose 6-phosphate. ATP + D-Fructose <=> ADP + D-Fructose 6-phosphate (R00760, EC 2.7.1.1). Catalysed by hexokinase: Hex-A, 122631726.
- D-Glucosamine => D-Glucosamine 6-phosphate. ATP + D-Glucosamine <=> ADP + D-Glucosamine 6-phosphate (R01961, EC 2.7.1.1). Catalysed by hexokinase: Hex-A, 122631726.
- N-Acetyl-D-galactosamine => N-Acetyl-alpha-D-galactosamine 1-phosphate. N-Acetyl-D-galactosamine + ATP <=> N-Acetyl-alpha-D-galactosamine 1-phosphate + ADP (R08967, EC 2.7.1.157). Catalysed by N-acetylgalactosamine kinase: Galk (122631785).

Modules complete in this genome
- UDP-Glc biosynthesis, Glc => UDP-Glc (M00549)
- UDP-Gal biosynthesis, Gal => UDP-Gal (M00554)
- UDP-GlcNAc biosynthesis, eukaryotes, Fru-6P => UDP-GlcNAc (M00892)
- GDP-L-Fuc biosynthesis, GDP-Man => GDP-L-Fuc (M01016)
- UDP-GlcNAc biosynthesis, GlcNAc => UDP-GlcNAc (M01003)
- GDP-Man biosynthesis, Man => GDP-Man (M01015)
- GDP-Man biosynthesis, Fru-6P => GDP-Man (M01000)
